One subsystem of blankName (saracardoso/Metabolic_Models), a genome-scale metabolic model of Homo sapiens: 32 reactions and 48 genes.

- isocitrate + NADP+ → AKG + CO2 + NADPH in the peroxisome. MAR00712 (EC 1.1.1.42), encoded by IDH1 or IDH2. PMID 15173171, 10521434. KEGG R00267; MetaNetX MNXR115983.
- 2 ferricytochrome B5 + NADH ⇌ 2 ferrocytochrome B5 + H+ + NAD+ in the cytosol. MAR03992 (EC 1.6.2.2), encoded by CYB5R4 or CYB5R3 or CYB5R1 or CYB5R2 or CYB5R5. PMID 2500149, 6841358, 7294831, 8143727. KEGG R00100; MetaNetX MNXR106388.
- 3-hydroxyanthranilate + O2 → 2-amino-3-carboxymuconate semialdehyde + H+ in the cytosol. MAR04228 (EC 1.13.11.6), encoded by HAAO. PMID 12007609. KEGG R02665; MetaNetX MNXR94889.
- H2O + NAD+ → AMP + 2 H+ + nicotinamide D-ribonucleotide in the cytosol. MAR04263 (EC 3.6.1.22), encoded by NUDT12. Closed in the default model.
- H2O + nicotinamide D-ribonucleotide → H+ + NH3 + nicotinate ribonucleotide in the cytosol. MAR04259 (EC 3.5.1.42), no gene assigned. PMID 7021549. KEGG R02322; MetaNetX MNXR101969. Closed in the default model.
- H2O + nicotinate ribonucleotide → nicotinate D-ribonucleoside + Pi in the cytosol. MAR04252 (EC 3.1.3.5), encoded by ACP3 or NT5C2 or NT5C1A or NT5C3A or NT5C or NT5E or NT5C3B or RBAK or NT5C1B or NT5M or NT5C1B-RDH14. PMID 11690631, 17405878, 6284244, 7999131. KEGG R03346; MetaNetX MNXR102027.
- ATP + nicotinate D-ribonucleoside → ADP + H+ + nicotinate ribonucleotide in the cytosol. MAR04253, encoded by NMRK2 or NMRK1. KEGG R03347; MetaNetX MNXR101960.
- H+ + nicotinate + PRPP ⇌ nicotinate ribonucleotide + PPi in the cytosol. MAR04254 (EC 2.4.2.11), encoded by NAPRT. PMID 17604275. KEGG R01724; MetaNetX MNXR101909, MNXR101910.
- ATP + H+ + nicotinate ribonucleotide ⇌ deamido-NAD + PPi in the cytosol. MAR04257 (EC 2.7.7.1, 2.7.7.18), encoded by NMNAT2 or NMNAT3 or NMNAT1. KEGG R03005; MetaNetX MNXR101978.
- deamido-NAD + H2O → AMP + 2 H+ + nicotinate ribonucleotide in the cytosol. MAR04255 (EC 3.6.1.22, 3.6.1.9), encoded by NUDT12 or ENPP3 or ENPP1. PMID 11579996, 11946484. KEGG R03004; MetaNetX MNXR97624. Closed in the default model.
- ATP + deamido-NAD + glutamine + H2O → AMP + glutamate + H+ + NAD+ + PPi in the cytosol. MAR04260 (EC 6.3.5.1), encoded by NADSYN1. PMID 11947665, 12547821, 2107886. Rhea 24385, 24384; KEGG R00257; MetaNetX MNXR97678.
- ATP + deamido-NAD + NH3 → AMP + NAD+ + PPi in the cytosol. MAR04261 (EC 6.3.5.1), encoded by NADSYN1. KEGG R00189; MetaNetX MNXR101897.
- nicotinate D-ribonucleoside + Pi → H+ + nicotinate + ribose-1-phosphate in the cytosol. MAR04662 (EC 2.4.2.1), encoded by PNP. PMID 2301, 37803. KEGG R02295; MetaNetX MNXR102011.
- H+ + nicotinamide + ribose-1-phosphate ⇌ nicotinamide ribonucleoside + Pi in the cytosol. MAR08791 (EC 2.4.2.1), encoded by PNP. MetaNetX MNXR103048.
- ATP + nicotinamide ribonucleoside → ADP + H+ + nicotinamide D-ribonucleotide in the cytosol. MAR04265 (EC 2.7.1.22), encoded by NMRK2 or NMRK1.
- nicotinamide D-ribonucleotide + PPi ⇌ H+ + nicotinamide + PRPP in the cytosol. MAR04262 (EC 2.4.2.12), encoded by NAMPT. PMID 12555668, 1443581, 14612543, 4344987, 6176238. Rhea 16152, 16149; KEGG R01271; MetaNetX MNXR101911.
- nicotinamide + SAM → 1-methylnicotinamide + SAH in the cytosol. MAR07676 (EC 2.1.1.1), encoded by NNMT. Rhea 23885, 23884; KEGG R01269; MetaNetX MNXR101981.
- 2 H+ + PRPP + quinolinate → CO2 + nicotinate ribonucleotide + PPi in the cytosol. MAR04251 (EC 2.4.2.19), encoded by QPRT. PMID 17868694. Rhea 12735, 12733; KEGG R03348; MetaNetX MNXR101980. Closed in the default model.
- H2O + nicotinamide D-ribonucleotide → nicotinamide ribonucleoside + Pi in the cytosol. MAR04264 (EC 3.1.3.5), encoded by ACP3 or NT5C2 or NT5C1A or NT5C3A or NT5C or NT5E or NT5C3B or NT5C1B or NT5M or NT5C1B-RDH14. Closed in the default model.
- ATP + H+ + nicotinamide D-ribonucleotide → NAD+ + PPi in the cytosol. Nicotinamide-Nucleotide Adenylyltransferase (EC 2.7.4.6), encoded by NMNAT2 or NMNAT3. MetaNetX MNXR95841.
- ATP + H+ + nicotinamide D-ribonucleotide → NAD+ + PPi in the mitochondria. MAR04267 (EC 2.7.7.1), encoded by NMNAT2 or NMNAT3 or NMNAT1. Closed in the default model.
- ATP + NAD+ → ADP + H+ + NADP+ in the cytosol. MAR04269 (EC 2.7.1.23), encoded by NADK or NADK2. PMID 11594753. Rhea 18630, 18629; KEGG R00104; MetaNetX MNXR101882.
- H2O + NADP+ → NAD+ + Pi in the cytosol. MAR04270 (EC 3.1.3.2), encoded by ACP3 or ACP5 or ACP4 or ACP1 or PXYLP1 or ACP6 or ACP7. Rhea 28051, 28050; KEGG R00118. Closed in the default model.
- ATP + H+ + nicotinate ribonucleotide ⇌ deamido-NAD + PPi in the nucleus. MAR04276 (EC 2.7.7.1), encoded by NMNAT1. KEGG R03005; MetaNetX MNXR101978.
- ATP + deamido-NAD + NH3 → AMP + NAD+ + PPi in the nucleus. MAR04278 (EC 6.3.5.1), encoded by NADSYN1. KEGG R00189; MetaNetX MNXR101897.
- H2O + NAD+ → ADP-ribose + H+ + nicotinamide in the extracellular. MAR07142 (EC 3.2.2.5), encoded by CD38 or BST1. KEGG R00102; MetaNetX MNXR101888. Closed in the default model.
- H2O + NAD+ → ADP-ribose + H+ + nicotinamide in the cytosol. MAR07143 (EC 3.2.2.5), encoded by CD38 or BST1. KEGG R00102; MetaNetX MNXR101888. Closed in the default model.
- [protein]-L-arginine + NAD+ → [protein]-omega-N-(ADP-D-ribosyl)-L-arginine + H+ + nicotinamide in the cytosol. MAR07623 (EC 2.4.2.31), encoded by SIRT6 or ART4 or ART1 or ART3 or ART5. KEGG R00555; MetaNetX MNXR106580.
- [protein]-L-arginine + H2O + NAD+ → [protein] + H+ + N(omega)-(ADP-D-ribosyl)-L-arginine + nicotinamide in the cytosol. MAR07625 (EC 2.4.2.31), encoded by SIRT6 or ART4 or ART1 or ART3 or ART5. KEGG R00555; MetaNetX MNXR106580.
- H2O + NADP+ → ADP-ribose-2-phosphate + H+ + nicotinamide in the cytosol. MAR07627 (EC 3.2.2.5), encoded by CD38 or BST1. KEGG R00119; MetaNetX MNXR106397. Closed in the default model.
- H2O + NADP+ → ADP-ribose-2-phosphate + H+ + nicotinamide in the extracellular. MAR08788 (EC 3.2.2.5), encoded by CD38 or BST1. KEGG R00119; MetaNetX MNXR101895.
- ATP + H+ + nicotinamide D-ribonucleotide → NAD+ + PPi in the nucleus. MAR08790 (EC 2.7.7.1), encoded by NMNAT1. MetaNetX MNXR95841.

Subsystem: Nicotinate and nicotinamide metabolism